# Nitrogen cycle - Hydrogenophaga sp. PAMC20947
KEGG pathway hyc01310
Organism: Hydrogenophaga sp. PAMC20947 (Prokaryotes > Bacteria > Betaproteobacteria > Hydrogenophaga)
Genes are placed on KEGG's reference pathway by orthology. The organism may not use every step.
Class: Pathway map

[Assimilatory nitrate reduction, nitrate => ammonia (module M00531, complete in this genome)]
(1) Nitrate => Nitrite. Nitrite + Acceptor + H2O <=> Nitrate + Reduced acceptor (R00798, EC 1.7.99.-). Catalysed by nitrate reductase / nitrite oxidoreductase, alpha subunit: E5678_18535; nitrate reductase / nitrite oxidoreductase, beta subunit: narH (E5678_18540); assimilatory nitrate reductase catalytic subunit: E5678_09515; nitrate reductase gamma subunit: narI (E5678_18550).
(2) Nitrite => Ammonia. Ammonia + 3 NAD+ + 2 H2O <=> Nitrite + 3 NADH + 3 H+ (R00787, EC 1.7.1.4). Catalysed by nitrite reductase [NAD(P)H] small subunit: nirD (E5678_09510); nitrite reductase [NAD(P)H] large subunit: E5678_09505. Alternatively: Ammonia + 3 NADP+ + 2 H2O <=> Nitrite + 3 NADPH + 3 H+ (R00789, EC 1.7.1.4). Catalysed by nitrite reductase [NAD(P)H] small subunit: nirD; nitrite reductase [NAD(P)H] large subunit: E5678_09505.

[Denitrification, nitrate => nitrogen (module M00529, partly present)]
(1) Nitrate => Nitrite. Reaction R00798 (E5678_18535, narH, E5678_09515, narI), as in step 1 of module M00531.
(2) Nitrite => Nitric oxide. Nitric oxide + H2O + Ferricytochrome c <=> Nitrite + Ferrocytochrome c + H+ (R00783, EC 1.7.2.1). Catalysed by nitrite reductase (NO-forming) / hydroxylamine reductase: E5678_09475. Alternatively: Nitric oxide + H2O + Oxidized azurin <=> Nitrite + Reduced azurin + H+ (R00785, EC 1.7.2.1). Catalysed by nitrite reductase (NO-forming) / hydroxylamine reductase: E5678_09475.
(3) Nitric oxide => Nitrous oxide. 2 Nitric oxide + 2 Ferrocytochrome c + 2 H+ <=> Nitrous oxide + 2 Ferricytochrome c + H2O (R00294, EC 1.7.2.5). Catalysed by nitric oxide reductase subunit C: E5678_09420; nitric oxide reductase subunit B: E5678_09415.
(4) Nitrous oxide => Nitrogen. Reaction R02804. No gene is listed for this step.

[Further reactions]
- Nitrate => Nitrite. Nitrate + Hydroquinone <=> Nitrite + Quinone + H2O (R09497, EC 1.7.5.1). Catalysed by nitrate reductase / nitrite oxidoreductase, alpha subunit: E5678_18535; nitrate reductase / nitrite oxidoreductase, beta subunit: narH; nitrate reductase gamma subunit: narI.

[Modules complete in this genome]
- Assimilatory nitrate reduction, nitrate => ammonia (M00531)
